Terpenoid backbone biosynthesis in Bacteroides fragilis CL03T12C07
Subsystem of 997879.7 (emmamglass/PATHGENN), a genome-scale metabolic model of Bacteroides fragilis CL03T12C07. It holds 12 reactions and 11 genes.
The model file names no subsystems; reactions are grouped by the subsystem or pathway that their identifiers have in BiGG, VMH, KEGG or MetaCyc, so a group may be only a fragment of its pathway.
Gene identifiers with a prefix, such as bfr:BF4006, appear to be sequence matches in KEGG and can belong to other species.

reaction | equation | compartment | EC | gene rule | PMID
rxn28646_c: 2-C-methyl-D-erythritol 2,4-cyclodiphosphate synthase | CMP + 2-C-methyl-D-erythritol2-4-cyclodiphosphate → 2-phospho-4--cytidine5-diphospho-2-C-methyl-D-erythritol | cytosol | 4.6.1.12 | bfr:BF4006 | -
rxn27525_c: Cdp-Me Kinase | 4--cytidine5-diphospho-2-C-methyl-D-erythritol + ATP ⇌ ADP + H+ + 2-phospho-4--cytidine5-diphospho-2-C-methyl-D-erythritol | cytosol | 2.7.1.148 | bfr:BF2589 | -
rxn19646_c: 1-Deoxy-D-xylulose-5-phosphate isomeroreductase | 2-C-methyl-D-erythritol4-phosphate + NADP ⇌ NADPH + H+ + 1-deoxy-D-xylulose5-phosphate | cytosol | 1.1.1.267 | bfg:BF638R_3515 | -
rxn32619_c: (E)-4-hydroxy-3-methylbut-2-en-1-yl-diphosphate:oxidized ferredoxin | 2 H+ + 2-C-methyl-D-erythritol2-4-cyclodiphosphate + 2 Reducedferredoxin ⇌ H2O + 1-Hydroxy-2-methyl-2-butenyl 4-diphosphate + 2 Oxidizedferredoxin | cytosol | 1.17.7.1 | bfb:VU15_20210 | -
rxn26481_c: (E)-4-hydroxy-3-methylbut-2-en-1-yl diphosphate reductase | 1-Hydroxy-2-methyl-2-butenyl 4-diphosphate + NADH + H+ → H2O + NAD + DMAPP | cytosol | 1.17.1.2 | piv:NCTC13079_00754 or bfr:BF3748 or sth:STH1670 | -
rxn38135_c: (2E,6E)-farnesyl diphosphate synthetase | DMAPP + Isopentenyldiphosphate → PPi + H+ + Geranyldiphosphate | cytosol | 2.5.1.1 | bfb:VU15_16770 | -
rxn38104_c: (2E,6E)-farnesyl diphosphate synthase | Geranyldiphosphate + Isopentenyldiphosphate → PPi + H+ + Farnesyldiphosphate | cytosol | 2.5.1.10 | bfb:VU15_16770 | -
rxn09037_c: (2E,6E)-Farnesyl-Diphosphate:Isopentenyl-Diphosphate Farnesyltranstransferase (Adding 5 Isopentenyl Units) | 5 Isopentenyldiphosphate + Farnesyldiphosphate → Farnesylfarnesylgeraniol + 5 PPi + 5 H+ | cytosol | 2.5.1.90 | bfr:BF0092 | -
rxn38099_c: Trans,Trans-Farnesyl-Diphosphate:Isopentenyl-Diphosphate Farnesyltranstransferase | Isopentenyldiphosphate + Farnesyldiphosphate → Geranylgeranyl diphosphate + PPi + H+ | cytosol | 2.5.1.29 | bfb:VU15_16770 | -
rxn19936_c: Isopentenylpyrophosphate Isomerase | Isopentenyldiphosphate ⇌ DMAPP | cytosol | 5.3.3.2 | dbr:Deba_2887 | -
rxn19956_c: (E)-4-hydroxy-3-methylbut-2-en-1-yl diphosphate reductase | NADPH + H+ + 1-Hydroxy-2-methyl-2-butenyl 4-diphosphate → H2O + NADP + Isopentenyldiphosphate | cytosol | 1.17.1.2 | piv:NCTC13079_00754 or bfr:BF3748 or sth:STH1670 | -
rxn32376_c: Di-Trans,Poly-Cis-Decaprenyl-Diphosphate:Isopentenyl-Diphosphate | trans,trans,cis-Geranylgeranyl diphosphate + 7 Isopentenyldiphosphate → 7 PPi + 7 H+ + Bactoprenyl diphosphate | cytosol | 2.5.1.31 | bfr:BF0505 | -